# Nucleotide metabolism - Sphingopyxis sp. FD7
KEGG pathway spfd01232
Organism: Sphingopyxis sp. FD7 (Prokaryotes > Bacteria > Alphaproteobacteria > Sphingopyxis)
Genes are placed on KEGG's reference pathway by orthology. The organism may not use every step.
Only part of this genome's gene assignments is listed here.
Class: Pathway map

## Deoxyribonucleotide biosynthesis, ADP/GDP/CDP/UDP => dATP/dGTP/dCTP/dUTP (module M00053, complete in this genome)
(1) ADP => dADP. dADP + Thioredoxin disulfide + H2O <=> Thioredoxin + ADP (R02017, EC 1.17.4.1). Catalysed by ribonucleoside-diphosphate reductase alpha chain: SPYCA_2035; ribonucleoside-diphosphate reductase beta chain: nrdF (SPYCA_2037).
(2) dADP <=> dATP. ATP + dADP <=> ADP + dATP (R01137, EC 2.7.4.6). Catalysed by nucleoside-diphosphate kinase: ndk (SPYCA_0687).
(3) New starting compound: GDP => dGDP. dGDP + Thioredoxin disulfide + H2O <=> GDP + Thioredoxin (R02019, EC 1.17.4.1). Catalysed by ribonucleoside-diphosphate reductase alpha chain: SPYCA_2035; ribonucleoside-diphosphate reductase beta chain: nrdF.
(4) dGDP <=> dGTP. ATP + dGDP <=> ADP + dGTP (R01857, EC 2.7.4.6). Catalysed by nucleoside-diphosphate kinase: ndk.
(5) New starting compound: CDP => dCDP. dCDP + Thioredoxin disulfide + H2O <=> Thioredoxin + CDP (R02024, EC 1.17.4.1). Catalysed by ribonucleoside-diphosphate reductase alpha chain: SPYCA_2035; ribonucleoside-diphosphate reductase beta chain: nrdF.
(6) dCDP <=> dCTP. ATP + dCDP <=> ADP + dCTP (R02326, EC 2.7.4.6). Catalysed by nucleoside-diphosphate kinase: ndk.
(7) New starting compound: UDP <=> dUDP. dUDP + Thioredoxin disulfide + H2O <=> Thioredoxin + UDP (R02018, EC 1.17.4.1). Catalysed by ribonucleoside-diphosphate reductase alpha chain: SPYCA_2035; ribonucleoside-diphosphate reductase beta chain: nrdF.
(8) dUDP <=> dUTP. ATP + dUDP <=> ADP + dUTP (R02331, EC 2.7.4.6). Catalysed by nucleoside-diphosphate kinase: ndk.

## Pyrimidine deoxyribonucleotide biosynthesis, UDP => dTTP (module M00938, complete in this genome)
(1) UDP <=> dUDP. Reaction R02018 (SPYCA_2035, nrdF), as in step 7 of module M00053.
(2) dUDP <=> dUTP. Reaction R02331 (ndk), as in step 8 of module M00053.
(3) dUTP => dUMP. dUTP + H2O <=> dUMP + Diphosphate (R02100, EC 3.6.1.23). Catalysed by dUTP diphosphatase: SPYCA_3570.
(4) dUMP => dTMP. dUMP + 5,10-Methylenetetrahydrofolate <=> Dihydrofolate + dTMP (R02101, EC 2.1.1.45). Catalysed by thymidylate synthase: SPYCA_1257.
(5) dTMP => dTDP. ATP + dTMP <=> ADP + dTDP (R02094, EC 2.7.4.9). Catalysed by dTMP kinase: SPYCA_1166.
(6) dTDP <=> dTTP. ATP + dTDP <=> ADP + dTTP (R02093, EC 2.7.4.6). Catalysed by nucleoside-diphosphate kinase: ndk.

## Guanine ribonucleotide biosynthesis, IMP => GDP,GTP (module M00050, complete in this genome)
(1) IMP => Xanthosine 5'-phosphate. IMP + NAD+ + H2O <=> Xanthosine 5'-phosphate + NADH + H+ (R01130, EC 1.1.1.205). Catalysed by IMP dehydrogenase: SPYCA_1699.
(2) Xanthosine 5'-phosphate => GMP. ATP + Xanthosine 5'-phosphate + Ammonia <=> AMP + Diphosphate + GMP (R01230, EC 6.3.5.2). Catalysed by GMP synthase (glutamine-hydrolysing): guaA (SPYCA_2140). Alternatively: ATP + Xanthosine 5'-phosphate + L-Glutamine + H2O <=> AMP + Diphosphate + GMP + L-Glutamate (R01231, EC 6.3.5.2). Catalysed by GMP synthase (glutamine-hydrolysing): guaA.
(3) GMP <=> GDP. ATP + GMP <=> ADP + GDP (R00332, EC 2.7.4.8). Catalysed by guanylate kinase: gmk (SPYCA_3545).
(4) GDP <=> GTP. ATP + GDP <=> ADP + GTP (R00330, EC 2.7.4.6). Catalysed by nucleoside-diphosphate kinase: ndk.

## Pyrimidine ribonucleotide biosynthesis, UMP => UDP/UTP,CDP/CTP (module M00052, complete in this genome)
(1) UMP <=> UDP. ATP + UMP <=> ADP + UDP (R00158, EC 2.7.4.22). Catalysed by uridylate kinase: pyrH (SPYCA_0564).
(2) UDP <=> UTP. ATP + UDP <=> ADP + UTP (R00156, EC 2.7.4.6). Catalysed by nucleoside-diphosphate kinase: ndk.
(3) UTP => CTP. ATP + UTP + Ammonia <=> ADP + Orthophosphate + CTP (R00571, EC 6.3.4.2). Catalysed by CTP synthase: pyrG (SPYCA_1069). Alternatively: ATP + UTP + L-Glutamine + H2O <=> ADP + Orthophosphate + CTP + L-Glutamate (R00573, EC 6.3.4.2). Catalysed by CTP synthase: pyrG.
(4) CTP <=> CDP. ATP + CDP <=> ADP + CTP (R00570, EC 2.7.4.6). Catalysed by nucleoside-diphosphate kinase: ndk.

## Adenine ribonucleotide biosynthesis, IMP => ADP,ATP (module M00049, complete in this genome)
(1) IMP => N6-(1,2-Dicarboxyethyl)-AMP. GTP + IMP + L-Aspartate <=> GDP + Orthophosphate + N6-(1,2-Dicarboxyethyl)-AMP (R01135, EC 6.3.4.4). Catalysed by adenylosuccinate synthase: SPYCA_0840.
(2) N6-(1,2-Dicarboxyethyl)-AMP => AMP. N6-(1,2-Dicarboxyethyl)-AMP <=> Fumarate + AMP (R01083, EC 4.3.2.2). Catalysed by adenylosuccinate lyase: SPYCA_1588.
(3) AMP <=> ADP. ATP + AMP <=> 2 ADP (R00127, EC 2.7.4.3). Catalysed by adenylate kinase: adk (SPYCA_3146).
(4) ADP <=> ATP. ATP + NDP <=> ADP + Nucleoside triphosphate (R00331, EC 2.7.4.6). Catalysed by nucleoside-diphosphate kinase: ndk.

## Adenine ribonucleotide degradation, AMP => Urate (module M00958, partly present)
(1) AMP => IMP. Reaction R00181.
(2) IMP => Inosine. IMP + H2O <=> Inosine + Orthophosphate (R01126, EC 3.1.3.5). Catalysed by 5'/3'-nucleotidase: surE (SPYCA_2056).
(3) From the substrate of step 1: AMP => Adenosine. AMP + H2O <=> Adenosine + Orthophosphate (R00183, EC 3.1.3.5). Catalysed by 5'/3'-nucleotidase: surE.
(4) Adenosine => Inosine. Adenosine + H2O <=> Inosine + Ammonia (R01560, EC 3.5.4.4). Catalysed by purine-nucleoside/S-methyl-5'-thioadenosine phosphorylase / adenosine deaminase: SPYCA_2339.
(5) Inosine <=> Hypoxanthine. Inosine + Orthophosphate <=> Hypoxanthine + alpha-D-Ribose 1-phosphate (R01863, EC 2.4.2.1). Catalysed by purine-nucleoside/S-methyl-5'-thioadenosine phosphorylase / adenosine deaminase: SPYCA_2339.
(6) Hypoxanthine => Xanthine. Reaction R01768 or R01769.
(7) Xanthine => Urate. Reaction R02103 or R02107.

## Guanine ribonucleotide degradation, GMP => Urate (module M00959, partly present)
(1) GMP => Guanosine. GMP + H2O <=> Guanosine + Orthophosphate (R01227, EC 3.1.3.5). Catalysed by 5'/3'-nucleotidase: surE.
(2) Guanosine <=> Guanine. Guanosine + Orthophosphate <=> Guanine + alpha-D-Ribose 1-phosphate (R02147, EC 2.4.2.1). Catalysed by purine-nucleoside/S-methyl-5'-thioadenosine phosphorylase / adenosine deaminase: SPYCA_2339.
(3) Guanine => Xanthine. Reaction R01676.
(4) Xanthine => Urate. Reaction R02103 or R02107.

## Further reactions
  AMP => Adenine. AMP + H2O <=> Adenine + D-Ribose 5-phosphate (R00182, EC 3.2.2.4). Catalysed by AMP nucleosidase: SPYCA_0225.
  Adenine <=> AMP. AMP + Diphosphate <=> Adenine + 5-Phospho-alpha-D-ribose 1-diphosphate (R00190, EC 2.4.2.7). Catalysed by adenine phosphoribosyltransferase: SPYCA_1267.
  Adenine => Hypoxanthine. Adenine + H2O <=> Hypoxanthine + Ammonia (R01244, EC 3.5.4.2). Catalysed by adenine deaminase: add (SPYCA_2776).
  dGTP => Deoxyguanosine. dGTP + H2O <=> Deoxyguanosine + Triphosphate (R01856, EC 3.1.5.1). Catalysed by dGTPase: SPYCA_0657.
  dGMP => Deoxyguanosine. dGMP + H2O <=> Deoxyguanosine + Orthophosphate (R01968, EC 3.1.3.5). Catalysed by 5'/3'-nucleotidase: surE.
  dGMP <=> dGDP. ATP + dGMP <=> ADP + dGDP (R02090, EC 2.7.4.8). Catalysed by guanylate kinase: gmk.
  UMP => Uridine. UMP + H2O <=> Uridine + Orthophosphate (R00963, EC 3.1.3.5). Catalysed by 5'/3'-nucleotidase: surE.
  CMP => Cytidine. CMP + H2O <=> Cytidine + Orthophosphate (R00511, EC 3.1.3.5). Catalysed by 5'/3'-nucleotidase: surE.
  CMP <=> CDP. ATP + CMP <=> ADP + CDP (R00512, EC 2.7.4.25). Catalysed by CMP/dCMP kinase: SPYCA_0813.
  Cytidine => Uridine. Cytidine + H2O <=> Uridine + Ammonia (R01878, EC 3.5.4.5). Catalysed by cytidine deaminase: SPYCA_1813.
  dUMP => dUDP. ATP + dUMP <=> ADP + dUDP (R02098, EC 2.7.4.9). Catalysed by dTMP kinase: SPYCA_1166.
  dUMP => Deoxyuridine. dUMP + H2O <=> Deoxyuridine + Orthophosphate (R02102, EC 3.1.3.5). Catalysed by 5'/3'-nucleotidase: surE.
  Deoxyuridine => dUMP. ATP + Deoxyuridine <=> ADP + dUMP (R02099, EC 2.7.1.21). Catalysed by thymidine kinase: SPYCA_0871.
  dCMP => Deoxycytidine. dCMP + H2O <=> Deoxycytidine + Orthophosphate (R01664, EC 3.1.3.5). Catalysed by 5'/3'-nucleotidase: surE.
  dCMP <=> dCDP. ATP + dCMP <=> ADP + dCDP (R01665, EC 2.7.4.25). Catalysed by CMP/dCMP kinase: SPYCA_0813.
  Deoxycytidine => Deoxyuridine. Deoxycytidine + H2O <=> Deoxyuridine + Ammonia (R02485, EC 3.5.4.5). Catalysed by cytidine deaminase: SPYCA_1813.
  dCTP => dUTP. dCTP + H2O <=> dUTP + Ammonia (R02325, EC 3.5.4.13). Catalysed by dCTP deaminase: dcd (SPYCA_1814).
  dTMP => Thymidine. dTMP + H2O <=> Thymidine + Orthophosphate (R01569, EC 3.1.3.5). Catalysed by 5'/3'-nucleotidase: surE.
  Thymidine => dTMP. ATP + Thymidine <=> ADP + dTMP (R01567, EC 2.7.1.21). Catalysed by thymidine kinase: SPYCA_0871.
  dTTP => dTMP. dTTP + H2O <=> dTMP + Diphosphate (R11323, EC 3.6.1.9). Catalysed by nucleoside triphosphate diphosphatase: SPYCA_1190.
  Adenosine <=> Adenine. Adenosine + Orthophosphate <=> Adenine + alpha-D-Ribose 1-phosphate (R01561, EC 2.4.2.1). Catalysed by purine-nucleoside/S-methyl-5'-thioadenosine phosphorylase / adenosine deaminase: SPYCA_2339.
  Xanthosine 5'-phosphate => Xanthosine. Xanthosine 5'-phosphate + H2O <=> Xanthosine + Orthophosphate (R02719, EC 3.1.3.5). Catalysed by 5'/3'-nucleotidase: surE.
  ATP => AMP. ATP + H2O <=> AMP + Diphosphate (R00087, EC 3.6.1.9). Catalysed by nucleoside triphosphate diphosphatase: SPYCA_1190.
  GTP => GMP. GTP + H2O <=> GMP + Diphosphate (R00426, EC 3.6.1.9). Catalysed by nucleoside triphosphate diphosphatase: SPYCA_1190.
  UTP => UMP. UTP + H2O <=> UMP + Diphosphate (R00662, EC 3.6.1.9). Catalysed by nucleoside triphosphate diphosphatase: SPYCA_1190.
  CTP => CMP. CTP + H2O <=> CMP + Diphosphate (R00515, EC 3.6.1.9). Catalysed by nucleoside triphosphate diphosphatase: SPYCA_1190.
  XTP => Xanthosine 5'-phosphate. XTP + H2O <=> Xanthosine 5'-phosphate + Diphosphate (R02720, EC 3.6.1.66). Catalysed by XTP/dITP diphosphohydrolase: SPYCA_2645.
  dIDP <=> dITP. ATP + dIDP <=> ADP + dITP (R03530, EC 2.7.4.6). Catalysed by nucleoside-diphosphate kinase: ndk.
  dITP => 2'-Deoxyinosine 5'-phosphate. dITP + H2O <=> 2'-Deoxyinosine 5'-phosphate + Diphosphate (R03531, EC 3.6.1.66). Catalysed by XTP/dITP diphosphohydrolase: SPYCA_2645.
  2'-Deoxyinosine 5'-phosphate => Deoxyinosine. 2'-Deoxyinosine 5'-phosphate + H2O <=> Deoxyinosine + Orthophosphate (R12958, EC 3.1.3.5). Catalysed by 5'/3'-nucleotidase: surE.
  IDP <=> ITP. ATP + IDP <=> ADP + ITP (R00722, EC 2.7.4.6). Catalysed by nucleoside-diphosphate kinase: ndk.
  dAMP <=> dADP. ATP + dAMP <=> ADP + dADP (R01547, EC 2.7.4.3). Catalysed by adenylate kinase: adk.
  dAMP => Deoxyadenosine. dAMP + H2O <=> Deoxyadenosine + Orthophosphate (R02088, EC 3.1.3.5). Catalysed by 5'/3'-nucleotidase: surE.

## Modules complete in this genome
  Adenine ribonucleotide biosynthesis, IMP => ADP,ATP (M00049)
  Guanine ribonucleotide biosynthesis, IMP => GDP,GTP (M00050)
  Pyrimidine ribonucleotide biosynthesis, UMP => UDP/UTP,CDP/CTP (M00052)
  Deoxyribonucleotide biosynthesis, ADP/GDP/CDP/UDP => dATP/dGTP/dCTP/dUTP (M00053)
  Pyrimidine deoxyribonucleotide biosynthesis, UDP => dTTP (M00938)
